Pathway: Pinene, camphor and geraniol degradation - Xanthomonas citri pv. citri MN11
KEGG pathway xcr00907
Organism: Xanthomonas citri pv. citri MN11 (Prokaryotes > Bacteria > other Gammaproteobacteria > Xanthomonas)
Genes are placed on KEGG's reference pathway by orthology. The organism may not use every step.
Class: Metabolism > Metabolism of terpenoids and polyketides

Reactions
3-Hydroxy-3-(4-methylpent-3-en-1-yl)glutaryl-CoA => 7-Methyl-3-oxo-6-octenoyl-CoA. 3-Hydroxy-3-(4-methylpent-3-en-1-yl)glutaryl-CoA <=> 7-Methyl-3-oxo-6-octenoyl-CoA + Acetate (R08090, EC 4.1.3.4). Catalysed by hydroxymethylglutaryl-CoA lyase: J163_01995.
7-Methyl-3-oxo-6-octenoyl-CoA => 5-Methylhex-4-enoyl-CoA. 7-Methyl-3-oxo-6-octenoyl-CoA + CoA <=> 5-Methylhex-4-enoyl-CoA + Acetyl-CoA (R08091, EC 2.3.1.16). Catalysed by acetyl-CoA acyltransferase: J163_02159.
(2E)-5-Methylhexa-2,4-dienoyl-CoA => 3-Hydroxy-5-methylhex-4-enoyl-CoA. (2E)-5-Methylhexa-2,4-dienoyl-CoA + H2O <=> 3-Hydroxy-5-methylhex-4-enoyl-CoA (R08093, EC 4.2.1.17). Catalysed by 3-hydroxyacyl-CoA dehydrogenase / enoyl-CoA hydratase / 3-hydroxybutyryl-CoA epimerase: J163_01458.
3-Hydroxy-5-methylhex-4-enoyl-CoA => 5-Methyl-3-oxo-4-hexenoyl-CoA. 3-Hydroxy-5-methylhex-4-enoyl-CoA + NAD+ <=> 5-Methyl-3-oxo-4-hexenoyl-CoA + NADH + H+ (R08094, EC 1.1.1.35). Catalysed by 3-hydroxyacyl-CoA dehydrogenase / enoyl-CoA hydratase / 3-hydroxybutyryl-CoA epimerase: J163_01458.
5-Methyl-3-oxo-4-hexenoyl-CoA => 3-Methylcrotonyl-CoA. 5-Methyl-3-oxo-4-hexenoyl-CoA + CoA <=> 3-Methylcrotonyl-CoA + Acetyl-CoA (R08095, EC 2.3.1.16). Catalysed by acetyl-CoA acyltransferase: J163_02159.
cis-2-Methyl-5-isopropylhexa-2,5-dienoyl-CoA => 3-Hydroxy-2,6-dimethyl-5-methylene-heptanoyl-CoA. cis-2-Methyl-5-isopropylhexa-2,5-dienoyl-CoA + H2O <=> 3-Hydroxy-2,6-dimethyl-5-methylene-heptanoyl-CoA (R06411, EC 4.2.1.17). Catalysed by 3-hydroxyacyl-CoA dehydrogenase / enoyl-CoA hydratase / 3-hydroxybutyryl-CoA epimerase: J163_01458.
trans-2-Methyl-5-isopropylhexa-2,5-dienoyl-CoA => 3-Hydroxy-2,6-dimethyl-5-methylene-heptanoyl-CoA. trans-2-Methyl-5-isopropylhexa-2,5-dienoyl-CoA + H2O <=> 3-Hydroxy-2,6-dimethyl-5-methylene-heptanoyl-CoA (R06412, EC 4.2.1.17). Catalysed by 3-hydroxyacyl-CoA dehydrogenase / enoyl-CoA hydratase / 3-hydroxybutyryl-CoA epimerase: J163_01458.
Links (R)-(+)-Citronellal and Citronellate. (R)-(+)-Citronellal + NAD+ + H2O <=> Citronellate + NADH + H+ (R08087, EC 1.2.1.-). Catalysed by citronellol/citronellal dehydrogenase: J163_03590.
Links (S)-(-)-Citronellal and Citronellate. (S)-(-)-Citronellal + NAD+ + H2O <=> Citronellate + NADH + H+ (R08096, EC 1.2.1.-). Catalysed by citronellol/citronellal dehydrogenase: J163_03590.
Links beta-Citronellol and (R)-(+)-Citronellal. beta-Citronellol + NAD+ <=> (R)-(+)-Citronellal + NADH + H+ (R10125, EC 1.1.1.-). Catalysed by citronellol/citronellal dehydrogenase: J163_03590.
Links (-)-Citronellol and (S)-(-)-Citronellal. (-)-Citronellol + NAD+ <=> (S)-(-)-Citronellal + NADH + H+ (R10126, EC 1.1.1.-). Catalysed by citronellol/citronellal dehydrogenase: J163_03590.
